One subsystem of KBase model GCF_000091325.1, a genome-scale metabolic model of Shewanella violacea DSS12: 6 reactions and 8 genes.
The model file names no subsystems; reactions are grouped by the subsystem or pathway that their identifiers have in BiGG, VMH, KEGG or MetaCyc, so a group may be only a fragment of its pathway.

reaction | equation | compartment | EC | gene rule | PMID
Biotin synthase | S-Adenosyl-L-methionine + S + Dethiobiotin → L-Methionine + H+ + BIOT + 5'-Deoxyadenosine | cytosol | 2.8.1.6 | SVI_RS12820 | -
2C-methyl-D-erythritol 2,4 cyclodiphosphate dehydratase | NADH + H+ + 2-C-methyl-D-erythritol2-4-cyclodiphosphate → H2O + NAD + 1-Hydroxy-2-methyl-2-butenyl 4-diphosphate | cytosol | - | SVI_RS06365 | -
protoporphyrinogen oxidase (anaerobic) | 3 Fumarate + ProtoporphyrinogenIX ⇌ 3 Succinate + Protoporphyrin | cytosol | 1.3.3.4 | SVI_RS00235 | -
thiazole phosphate synthesis | ATP + L-Tyrosine + L-Cysteine + 1-deoxy-D-xylulose5-phosphate → H2O + CO2 + PPi + AMP + L-Alanine + 2 H+ + 4-Methyl-5--2-phosphoethyl-thiazole + 4-Hydroxy-benzylalcohol | cytosol | - | SVI_RS11265 and SVI_RS17735 and SVI_RS11260 and SVI_RS11255 and SVI_RS09045 | -
S-adenosylmethione:2-demethylmenaquinone methyltransferase | S-Adenosyl-L-methionine + 2-Demethylmenaquinone 8 → S-Adenosyl-homocysteine + H+ + Menaquinone 8 | cytosol | - | - | -
4-amino-2-methyl-5-phosphomethylpyrimidine synthetase | H2O + NAD + AIR → NADH + 2 Formate + 4 H+ + 4-Amino-5-phosphomethyl-2-methylpyrimidine | cytosol | - | - | -

Genes: SVI_RS12820, SVI_RS06365, SVI_RS00235, SVI_RS11265, SVI_RS17735, SVI_RS11260, SVI_RS11255, SVI_RS09045

Subsystem: Cofactor and Prosthetic Group Biosynthesis